filtered-Reactions.tbl (DriesClose/Validation-PaRMMoSaHN): 8-amino-7-oxononanoate biosynthesis I
Organism: an organism or community that the file does not name
32 reactions and 5 genes.

1. Butyryl-[acyl-carrier protein]:malonyl-CoA C-acyltransferase(decarboxylating, oxoacyl- and enoyl-reducing) (rxn05322_c0), EC 1.3.1.9
   H+ + NADH + But-2-enoyl-[acyl-carrier protein] → NAD + Butyryl-ACP  (cytosol)
   Genes: HFBJIN_10850 or HFBJIN_10905

2. butyryl-[acyl-carrier protein]:malonyl-[acyl-carrier-protein] C-acyltransferase (decarboxylating) (rxn05346_c0), EC 2.3.1.179, 2.3.1.41
   H+ + Butyryl-ACP + Malonyl-acyl-carrierprotein- → CO2 + 3-Oxohexanoyl-[acp] + ACP  (cytosol)
   Genes: HFBJIN_05810 or HFBJIN_05830 or HFBJIN_10905 or HFBJIN_20365

3. Tetradecanoyl-[acyl-carrier protein]:malonyl-CoA C-acyltransferase(decarboxylating, oxoacyl- and enoyl-reducing) (rxn05323_c0), EC 1.3.1.9
   H+ + NADH + (2E)-Tetradecenoyl-[acp] → NAD + Myristoyl-ACP  (cytosol)
   Genes: HFBJIN_10850 or HFBJIN_10905

4. Tetradecanoyl-[acyl-carrier protein]:malonyl-[acyl-carrier-protein] C-acyltransferase (decarboxylating) (rxn05344_c0), EC 2.3.1.179, 2.3.1.41
   H+ + Myristoyl-ACP + Malonyl-acyl-carrierprotein- → CO2 + 3-oxohexadecanoyl-acp + ACP  (cytosol)
   Genes: HFBJIN_05810 or HFBJIN_05830 or HFBJIN_10905 or HFBJIN_20365

5. Dodecanoyl-[acyl-carrier protein]:malonyl-CoA C-acyltransferase(decarboxylating, oxoacyl- and enoyl-reducing) (rxn05324_c0), EC 1.3.1.9
   H+ + NADH + (2E)-Dodecenoyl-[acp] → NAD + Dodecanoyl-ACP  (cytosol)
   Genes: HFBJIN_10850 or HFBJIN_10905

6. dodecanoyl-[acyl-carrier-protein]:malonyl-[acyl-carrier-protein] C-acyltransferase (decarboxylating) (rxn05345_c0), EC 2.3.1.179, 2.3.1.41
   H+ + Dodecanoyl-ACP + Malonyl-acyl-carrierprotein- → CO2 + 3-oxotetradecanoyl-acp + ACP  (cytosol)
   Genes: HFBJIN_05810 or HFBJIN_05830 or HFBJIN_10905 or HFBJIN_20365

7. Octanoyl-[acyl-carrier protein]:malonyl-CoA C-acyltransferase(decarboxylating, oxoacyl- and enoyl-reducing) (rxn05325_c0), EC 1.3.1.9
   H+ + NADH + (2E)-Octenoyl-[acp] → NAD + Octanoyl-ACP  (cytosol)
   Genes: HFBJIN_10850 or HFBJIN_10905

8. Octanoyl-[acyl-carrier protein]:malonyl-[acyl-carrier-protein] C-acyltransferase (decarboxylating) (rxn05343_c0), EC 2.3.1.179, 2.3.1.41
   H+ + Octanoyl-ACP + Malonyl-acyl-carrierprotein- → CO2 + 3-oxodecanoyl-acp + ACP  (cytosol)
   Genes: HFBJIN_05810 or HFBJIN_05830 or HFBJIN_10905 or HFBJIN_20365

9. Hexanoyl-[acyl-carrier protein]:malonyl-CoA C-acyltransferase(decarboxylating, oxoacyl- and enoyl-reducing) (rxn05326_c0), EC 1.3.1.9
   H+ + NADH + (2E)-Hexenoyl-[acp] → NAD + Hexanoyl-ACP  (cytosol)
   Genes: HFBJIN_10850 or HFBJIN_10905

10. hexanoyl-[acyl-carrier protein]:malonyl-[acyl-carrier-protein] C-acyltransferase (decarboxylating) (rxn05350_c0), EC 2.3.1.179, 2.3.1.41
   H+ + Hexanoyl-ACP + Malonyl-acyl-carrierprotein- → CO2 + 3-oxooctanoyl-acp + ACP  (cytosol)
   Genes: HFBJIN_05810 or HFBJIN_05830 or HFBJIN_10905 or HFBJIN_20365

11. Decanoyl-[acyl-carrier protein]:malonyl-CoA C-acyltransferase(decarboxylating, oxoacyl- and enoyl-reducing) (rxn05327_c0), EC 1.3.1.9
   H+ + NADH + (2E)-Decenoyl-[acp] → NAD + Decanoyl-ACP  (cytosol)
   Genes: HFBJIN_10850 or HFBJIN_10905

12. Decanoyl-[acyl-carrier protein]:malonyl-[acyl-carrier-protein] C-acyltransferase (decarboxylating) (rxn05348_c0), EC 2.3.1.179, 2.3.1.41
   H+ + Decanoyl-ACP + Malonyl-acyl-carrierprotein- → CO2 + 3-oxododecanoyl-acp + ACP  (cytosol)
   Genes: HFBJIN_05810 or HFBJIN_05830 or HFBJIN_10905 or HFBJIN_20365

13. Hexadecanoyl-[acyl-carrier protein]:malonyl-CoA C-acyltransferase(decarboxylating, oxoacyl- and enoyl-reducing) (rxn05328_c0), EC 1.3.1.9
   H+ + NADH + (2E)-Hexadecenoyl-[acp] → NAD + hexadecanoyl-acp  (cytosol)
   Genes: HFBJIN_10850 or HFBJIN_10905

14. acyl-[acyl-carrier-protein]:NAD+ oxidoreductase (rxn05994_c0), EC 1.3.1.9
   H+ + NADH + trans-2,3-Dehydroacyl-[acyl-carrier protein] → NAD + Acyl-[acyl-carrier protein]  (cytosol)
   Genes: HFBJIN_10850

15. rxn07579 (rxn07579_c0), EC 1.3.1.9
   H+ + NADH + (2E)-Octadecenoyl-[acp] → NAD + Stearoyl-[acyl-carrier protein]  (cytosol)
   Genes: HFBJIN_10850

16. 3-oxoacyl-[acyl-carrier-protein] synthase (n-C12:1) (rxn07997_c0), EC 2.3.1.179, 2.3.1.41
   H+ + Malonyl-acyl-carrierprotein- + cis-dec-3-enoyl-[acyl-carrier protein] → CO2 + ACP + 3-oxo-cis-dodec-5-enoyl-[acyl-carrier protein]  (cytosol)
   Genes: HFBJIN_05830 or HFBJIN_20365

17. enoyl-[acyl-carrier-protein] reductase (NADH) (n-C12:1) (rxn08386_c0), EC 1.3.1.9
   H+ + NADH + trans-3-cis-5-dodecenoyl-[acyl-carrier protein] ⇌ NAD + cis-dodec-5-enoyl-[acyl-carrier protein]  (cytosol)
   Genes: HFBJIN_10850

18. 3-oxoacyl-[acyl-carrier-protein] synthase (n-C14:1) (rxn07998_c0), EC 2.3.1.179, 2.3.1.41
   H+ + Malonyl-acyl-carrierprotein- + cis-dodec-5-enoyl-[acyl-carrier protein] → CO2 + ACP + 3-oxo-cis-myristol-7-eoyl-[acyl-carrier protein]  (cytosol)
   Genes: HFBJIN_05830 or HFBJIN_20365

19. enoyl-[acyl-carrier-protein] reductase (NADH) (n-C14:1) (rxn08390_c0), EC 1.3.1.9
   H+ + NADH + trans-3-cis-7-myristoleoyl-[acyl-carrier protein] ⇌ NAD + Tetradecenoyl-ACP  (cytosol)
   Genes: HFBJIN_10850

20. 3-oxoacyl-[acyl-carrier-protein] synthase (n-C16:1) (rxn08000_c0), EC 2.3.1.179, 2.3.1.41
   H+ + Malonyl-acyl-carrierprotein- + Tetradecenoyl-ACP → CO2 + ACP + 3-oxo-cis-palm-9-eoyl-[acyl-carrier protein]  (cytosol)
   Genes: HFBJIN_05830 or HFBJIN_20365

21. trans hexadecenoyl-[acp] reductase (rxn08392_c0), EC 1.3.1.9
   H+ + NADH + (2E)-Hexadecenoyl-[acp] → NAD + Palmitoyl-ACP  (cytosol)
   Genes: HFBJIN_10850

22. 3-oxoacyl-[acyl-carrier-protein] synthase (n-C18:0) (rxn08001_c0), EC 2.3.1.179, 2.3.1.41
   H+ + Malonyl-acyl-carrierprotein- + Palmitoyl-ACP → CO2 + ACP + 3-Oxooctadecanoyl-[acyl-carrier protein]  (cytosol)
   Genes: HFBJIN_05830 or HFBJIN_20365

23. enoyl-[acyl-carrier-protein] reductase (NADH) (n-C16:1) (rxn08394_c0), EC 1.3.1.9
   H+ + NADH + trans-3-cis-9-palmitoleoyl-[acyl-carrier protein] ⇌ NAD + Hexadecenoyl-ACP  (cytosol)
   Genes: HFBJIN_10850

24. 3-oxoacyl-[acyl-carrier-protein] synthase (n-C18:1) (rxn08002_c0), EC 2.3.1.179, 2.3.1.41
   H+ + Malonyl-acyl-carrierprotein- + Hexadecenoyl-ACP → CO2 + ACP + 3-oxo-cis-vacc-11-enoyl-[acyl-carrier protein]  (cytosol)
   Genes: HFBJIN_05830 or HFBJIN_20365

25. enoyl-[acyl-carrier-protein] reductase (NADH) (n-C18:1) (rxn08398_c0), EC 1.3.1.9
   H+ + NADH + trans-3-cis-11-vacceoyl-[acyl-carrier protein] ⇌ NAD + Octadecenoyl-ACP  (cytosol)
   Genes: HFBJIN_10850

26. b-ketoacyl synthetase (Iso-C14:0) (rxn13667_c0), EC 2.3.1.179, 2.3.1.41
   12 H+ + 8 NADPH + 4 Malonyl-acyl-carrierprotein- + Iso-C6:0 ACP → 4 H2O + 4 CO2 + 8 NADP + 4 ACP + Iso-C14:0 ACP  (cytosol)
   Genes: HFBJIN_05830 or HFBJIN_20365

27. b-ketoacyl synthetase (Iso-C15:0) (rxn13668_c0), EC 2.3.1.179, 2.3.1.41
   12 H+ + 8 NADPH + 4 Malonyl-acyl-carrierprotein- + Iso-C7:0 ACP → 4 H2O + 4 CO2 + 8 NADP + 4 ACP + iso-C15:0 ACP  (cytosol)
   Genes: HFBJIN_05830 or HFBJIN_20365

28. b-ketoacyl synthetase (C15:0) (rxn13669_c0), EC 2.3.1.179, 2.3.1.41
   15 H+ + 10 NADPH + 5 Malonyl-acyl-carrierprotein- + Fatty Acid (n-C5:0 ACP) → 5 H2O + 5 CO2 + 10 NADP + 5 ACP + pentadecanoyl-ACP (n-C15:0ACP)  (cytosol)
   Genes: HFBJIN_05830 or HFBJIN_20365

29. b-ketoacyl synthetase (Iso-C16:0) (rxn13671_c0), EC 2.3.1.179, 2.3.1.41
   15 H+ + 10 NADPH + 5 Malonyl-acyl-carrierprotein- + Iso-C6:0 ACP → 5 H2O + 5 CO2 + 10 NADP + 5 ACP + Iso-C16:0 ACP  (cytosol)
   Genes: HFBJIN_05830 or HFBJIN_20365

30. b-ketoacyl synthetase (C17:0) (rxn13673_c0), EC 2.3.1.179, 2.3.1.41
   18 H+ + 12 NADPH + 6 Malonyl-acyl-carrierprotein- + Fatty Acid (n-C5:0 ACP) → 6 H2O + 6 CO2 + 12 NADP + 6 ACP + heptadecanoyl-ACP (n-C17:0ACP)  (cytosol)
   Genes: HFBJIN_05830 or HFBJIN_20365

31. MALONYL-ACPDECARBOX-RXN (rxn27984_c0), EC 2.3.1.179, 2.3.1.41
   H+ + Malonyl-acyl-carrierprotein- → CO2 + Acetyl-ACP  (cytosol)
   Genes: HFBJIN_05830 or HFBJIN_20365

32. Acyl-[acyl-carrier-protein]:malonyl-[acyl-carrier-protein] C-acyltransferase (decarboxylating) (rxn05347_c0), EC 2.3.1.179, 2.3.1.41
   H+ + Malonyl-acyl-carrierprotein- + Acetyl-ACP → CO2 + Acetoacetyl-ACP + ACP  (cytosol)
   Genes: HFBJIN_05810 or HFBJIN_05830 or HFBJIN_10905 or HFBJIN_20365